One subsystem of AGORA2 Ruminococcus albus 7, a genome-scale metabolic model of Ruminococcus albus 7, version 2.01: 13 reactions and 11 genes.

- Glyceraldehyde 3-phosphate + H+ + Pyruvate -> CO2 + 1-deoxy-D-xylulose 5-phosphate in the cytosol. 1-deoxy-D-xylulose 5-phosphate synthase (EC 4.1.3.37), encoded by 697329.1.1647.peg or 697329.1.2725.peg. MetaNetX MNXR55306.
- 1-deoxy-D-xylulose 5-phosphate + H+ + NADPH <-> 2-C-methyl-D-erythritol 4-phosphate + NADP+ in the cytosol. 1-deoxy-D-xylulose reductoisomerase, reversible (EC 1.1.1.267), encoded by g.242552.CDS.2585. MetaNetX MNXR1818.
- 2-C-methyl-D-erythritol 4-phosphate + CTP + H+ -> 4-(cytidine 5-diphospho)-2-C-methyl-D-erythritol + Diphosphate in the cytosol. 2-C-methyl-D-erythritol 4-phosphate cytidylyltransferase (EC 2.7.7.60), encoded by g.242552.CDS.1645 or g.242552.CDS.3864 or g.242552.CDS.156. MetaNetX MNXR69431.
- 4-(cytidine 5-diphospho)-2-C-methyl-D-erythritol + ATP -> 2-phospho-4-(cytidine 5-diphospho)-2-C-methyl-D-erythritol + ADP + H+ in the cytosol. 4-(cytidine 5-diphospho)-2-C-methyl-D-erythritol kinase (EC 2.7.1.148), encoded by g.242552.CDS.1286. MetaNetX MNXR1102.
- 2-phospho-4-(cytidine 5-diphospho)-2-C-methyl-D-erythritol -> 2-C-methyl-D-erythritol 2,4-cyclodiphosphate + CMP in the cytosol. 2-C-methyl-D-erythritol 2,4-cyclodiphosphate synthase (EC 4.6.1.12), encoded by g.242552.CDS.889. MetaNetX MNXR3474.
- 2-C-methyl-D-erythritol 2,4-cyclodiphosphate + NADH -> 1-hydroxy-2-methyl-2-(E)-butenyl 4-diphosphate + H2O + NAD+ in the cytosol. 2C-methyl-D-erythritol 2,4 cyclodiphosphate dehydratase (EC 1.17.7.1), encoded by g.242552.CDS.2521. MetaNetX MNXR55700.
- 1-hydroxy-2-methyl-2-(E)-butenyl 4-diphosphate + H+ + NADH -> Dimethylallyl diphosphate + H2O + NAD+ in the cytosol. 1-hydroxy-2-methyl-2-(E)-butenyl 4-diphosphate reductase (dmpp) (EC 1.17.1.2), no gene assigned. MetaNetX MNXR68731.
- 1-hydroxy-2-methyl-2-(E)-butenyl 4-diphosphate + H+ + NADH -> H2O + Isopentenyl diphosphate + NAD+ in the cytosol. 1-hydroxy-2-methyl-2-(E)-butenyl 4-diphosphate reductase (ipdp) (EC 1.17.1.2), no gene assigned. MetaNetX MNXR55660.
- 2-trans,6-trans,10-trans-geranylgeranyl diphosphate(3-) + Isopentenyl diphosphate -> all-trans-Pentaprenyl diphosphate + Diphosphate in the cytosol. geranylgeranyltranstransferase (EC 2.5.1.81), encoded by g.242552.CDS.2307 or g.242552.CDS.1830. MetaNetX MNXR71442.
- Isopentenyl diphosphate + all-trans-Pentaprenyl diphosphate -> all-trans-Hexaprenyl diphosphate + Diphosphate in the cytosol. trans-pentaprenyltranstransferase (EC 2.5.1.90), encoded by g.242552.CDS.2307 or g.242552.CDS.1830. MetaNetX MNXR74519.
- all-trans-Hexaprenyl diphosphate + Isopentenyl diphosphate -> all-trans-Heptaprenyl diphosphate + Diphosphate in the cytosol. trans-hexaprenyltranstransferase (EC 2.5.1.30), encoded by g.242552.CDS.2307 or (unknown gene and g.242552.CDS.1830). MetaNetX MNXR69238.
- all-trans-Heptaprenyl diphosphate + Isopentenyl diphosphate -> all-trans-Octaprenyl diphosphate + Diphosphate in the cytosol. all-trans-Heptaprenyltransferase (EC 2.5.1.90), encoded by g.242552.CDS.2307. MetaNetX MNXR74518.
- Farnesyl diphosphate + 3 Isopentenyl diphosphate -> all-trans-Hexaprenyl diphosphate + 3 Diphosphate in the cytosol. Hexaprenyl-pyrophosphate-synthase (EC 2.5.1.83), no gene assigned. MetaNetX MNXR57406.

Genes: g.242552.CDS.1286, g.242552.CDS.2585, 697329.1.1647.peg, 697329.1.2725.peg, g.242552.CDS.2307, g.242552.CDS.1830, g.242552.CDS.2521, g.242552.CDS.889, g.242552.CDS.1645, g.242552.CDS.3864, g.242552.CDS.156

Subsystem: Terpenoid backbone biosynthesis